A KEGG organism pathway
Organism: Burkholderia pseudomallei 1106a (Prokaryotes > Bacteria > Betaproteobacteria > Burkholderia)
Projected from a reference pathway through KEGG orthologs, so not all of it need apply to this organism.

## Reaction sequence 1
Step 1: UDP => dUDP. dUDP + Thioredoxin disulfide + H2O <=> Thioredoxin + UDP (R02018, EC 1.17.4.1). Catalysed by ribonucleoside-diphosphate reductase alpha chain: nrd (BURPS1106A_A3084), nrdA (BURPS1106A_3512), BURPS1106A_A0649; ribonucleoside-diphosphate reductase beta chain: nrdB (BURPS1106A_3511).
Step 2: dUDP <=> dUTP. ATP + dUDP <=> ADP + dUTP (R02331, EC 2.7.4.6). Catalysed by nucleoside-diphosphate kinase: ndk (BURPS1106A_2231).
Step 3: dUTP => dUMP. dUTP + H2O <=> dUMP + Diphosphate (R02100, EC 3.6.1.23). Catalysed by dUTP diphosphatase: dut (BURPS1106A_0968).
Step 4: dUMP => dTMP. dUMP + 5,10-Methylenetetrahydrofolate <=> Dihydrofolate + dTMP (R02101, EC 2.1.1.45). Catalysed by thymidylate synthase: BURPS1106A_A1475, thyA (BURPS1106A_2895).
Step 5: dTMP => dTDP. ATP + dTMP <=> ADP + dTDP (R02094, EC 2.7.4.9). Catalysed by dTMP kinase: tmk (BURPS1106A_2320).
Step 6: dTDP <=> dTTP. ATP + dTDP <=> ADP + dTTP (R02093, EC 2.7.4.6). Catalysed by nucleoside-diphosphate kinase: ndk.

## Reaction sequence 2
Step 1: UMP <=> UDP. ATP + UMP <=> ADP + UDP (R00158, EC 2.7.4.22). Catalysed by uridylate kinase: pyrH (BURPS1106A_2491).
Step 2: UDP <=> UTP. ATP + UDP <=> ADP + UTP (R00156, EC 2.7.4.6). Catalysed by nucleoside-diphosphate kinase: ndk.
Step 3: UTP => CTP. ATP + UTP + Ammonia <=> ADP + Orthophosphate + CTP (R00571, EC 6.3.4.2). Catalysed by CTP synthase: pyrG (BURPS1106A_2633). Alternatively: ATP + UTP + L-Glutamine + H2O <=> ADP + Orthophosphate + CTP + L-Glutamate (R00573, EC 6.3.4.2). Catalysed by CTP synthase: pyrG.
Step 4: CTP <=> CDP. ATP + CDP <=> ADP + CTP (R00570, EC 2.7.4.6). Catalysed by nucleoside-diphosphate kinase: ndk.

## Reaction sequence 3
Step 1: ADP => dADP. dADP + Thioredoxin disulfide + H2O <=> Thioredoxin + ADP (R02017, EC 1.17.4.1). Catalysed by ribonucleoside-diphosphate reductase alpha chain: nrd, nrdA, BURPS1106A_A0649; ribonucleoside-diphosphate reductase beta chain: nrdB.
Step 2: dADP => dATP. ATP + dADP <=> ADP + dATP (R01137, EC 2.7.4.6). Catalysed by nucleoside-diphosphate kinase: ndk.
Step 3: New starting compound: GDP => dGDP. dGDP + Thioredoxin disulfide + H2O <=> GDP + Thioredoxin (R02019, EC 1.17.4.1). Catalysed by ribonucleoside-diphosphate reductase alpha chain: nrd, nrdA, BURPS1106A_A0649; ribonucleoside-diphosphate reductase beta chain: nrdB.
Step 4: dGDP => dGTP. ATP + dGDP <=> ADP + dGTP (R01857, EC 2.7.4.6). Catalysed by nucleoside-diphosphate kinase: ndk.
Step 5: New starting compound: CDP => dCDP. dCDP + Thioredoxin disulfide + H2O <=> Thioredoxin + CDP (R02024, EC 1.17.4.1). Catalysed by ribonucleoside-diphosphate reductase alpha chain: nrd, nrdA, BURPS1106A_A0649; ribonucleoside-diphosphate reductase beta chain: nrdB.
Step 6: dCDP <=> dCTP. ATP + dCDP <=> ADP + dCTP (R02326, EC 2.7.4.6). Catalysed by nucleoside-diphosphate kinase: ndk.
Step 7: New starting compound: UDP => dUDP. Reaction R02018 (nrd, nrdA, BURPS1106A_A0649, nrdB), as in step 1 of reaction sequence 1.
Step 8: dUDP <=> dUTP. Reaction R02331 (ndk), as in step 2 of reaction sequence 1.

## Reaction sequence 4
Step 1: L-Glutamine => Carbamoyl phosphate. 2 ATP + L-Glutamine + HCO3- + H2O <=> 2 ADP + Orthophosphate + L-Glutamate + Carbamoyl phosphate (R00575, EC 6.3.5.5). Catalysed by carbamoyl-phosphate synthase large subunit: carB (BURPS1106A_1507); carbamoyl-phosphate synthase small subunit: carA (BURPS1106A_1505).
Step 2: Carbamoyl phosphate => N-Carbamoyl-L-aspartate. Carbamoyl phosphate + L-Aspartate <=> Orthophosphate + N-Carbamoyl-L-aspartate (R01397, EC 2.1.3.2). Catalysed by aspartate carbamoyltransferase catalytic subunit: pyrB (BURPS1106A_3145), pyrB (BURPS1106A_A1605).
Step 3: N-Carbamoyl-L-aspartate <=> (S)-Dihydroorotate. (S)-Dihydroorotate + H2O <=> N-Carbamoyl-L-aspartate (R01993, EC 3.5.2.3). Catalysed by dihydroorotase: pyrC (BURPS1106A_3144), pyrC (BURPS1106A_3417).
Step 4: (S)-Dihydroorotate <=> Orotate. (S)-Dihydroorotate + Quinone <=> Orotate + Hydroquinone (R01868, EC 1.3.5.2). Catalysed by dihydroorotate dehydrogenase: pyrD (BURPS1106A_1825).
Step 5: Orotate + 5-Phospho-alpha-D-ribose 1-diphosphate <=> Orotidine 5'-phosphate. Orotidine 5'-phosphate + Diphosphate <=> Orotate + 5-Phospho-alpha-D-ribose 1-diphosphate (R01870, EC 2.4.2.10). Catalysed by orotate phosphoribosyltransferase: pyrE (BURPS1106A_3851).
Step 6: Orotidine 5'-phosphate => UMP. Orotidine 5'-phosphate <=> UMP + CO2 (R00965, EC 4.1.1.23). Catalysed by orotidine-5'-phosphate decarboxylase: pyrF (BURPS1106A_3481).

## Further reactions
  3-Ureidopropionate => beta-Alanine. 3-Ureidopropionate + H2O <=> beta-Alanine + CO2 + Ammonia (R00905, EC 3.5.1.6). Catalysed by beta-ureidopropionase / N-carbamoyl-L-amino-acid hydrolase: amaB (BURPS1106A_1155), amaB (BURPS1106A_2039).
  (R)-3-Ureidoisobutyrate => (R)-3-Amino-2-methylpropanoate. (R)-3-Ureidoisobutyrate + H2O <=> (R)-3-Amino-2-methylpropanoate + CO2 + Ammonia (R04666, EC 3.5.1.6). Catalysed by beta-ureidopropionase / N-carbamoyl-L-amino-acid hydrolase: amaB.
  3-Oxopropanoate => 3-Hydroxypropanoate. 3-Hydroxypropanoate + NADP+ <=> 3-Oxopropanoate + NADPH + H+ (R09289, EC 1.1.1.-). Catalysed by 3-hydroxypropanoate dehydrogenase: BURPS1106A_A1227; 3-hydroxy acid dehydrogenase / malonic semialdehyde reductase: BURPS1106A_3236.
  Uracil => UMP. UMP + Diphosphate <=> Uracil + 5-Phospho-alpha-D-ribose 1-diphosphate (R00966, EC 2.4.2.9). Catalysed by uracil phosphoribosyltransferase: upp (BURPS1106A_1242); pyrimidine operon attenuation protein / uracil phosphoribosyltransferase: pyrR (BURPS1106A_3146).
  UMP => Uridine. UMP + H2O <=> Uridine + Orthophosphate (R00963, EC 3.1.3.5). Catalysed by 5'/3'-nucleotidase: surE (BURPS1106A_2239).
  dUMP => dUDP. ATP + dUMP <=> ADP + dUDP (R02098, EC 2.7.4.9). Catalysed by dTMP kinase: tmk.
  dUMP => Deoxyuridine. dUMP + H2O <=> Deoxyuridine + Orthophosphate (R02102, EC 3.1.3.5). Catalysed by 5'/3'-nucleotidase: surE.
  Deoxyuridine <=> Uracil. Deoxyuridine + Orthophosphate <=> Uracil + 2-Deoxy-D-ribose 1-phosphate (R02484, EC 2.4.2.4). Catalysed by thymidine phosphorylase: deoA (BURPS1106A_A2662).
  dTMP => Thymidine. dTMP + H2O <=> Thymidine + Orthophosphate (R01569, EC 3.1.3.5). Catalysed by 5'/3'-nucleotidase: surE.
  Thymidine <=> Thymine + 2-Deoxy-D-ribose 1-phosphate. Thymidine + Orthophosphate <=> Thymine + 2-Deoxy-D-ribose 1-phosphate (R01570, EC 2.4.2.4). Catalysed by thymidine phosphorylase: deoA.
  dTTP => dTMP. dTTP + H2O <=> dTMP + Diphosphate (R11323, EC 3.6.1.-). Catalysed by nucleoside triphosphate pyrophosphatase: maf (BURPS1106A_1234).
  UTP => UMP. UTP + H2O <=> UMP + Diphosphate (R00662, EC 3.6.1.-). Catalysed by nucleoside triphosphate pyrophosphatase: maf.
  UTP => dUTP. UTP + Formate <=> dUTP + CO2 + H2O (R11635, EC 1.1.98.6). Catalysed by ribonucleoside-triphosphate reductase (formate): nrdD (BURPS1106A_2742).
  CTP => CMP. CTP + H2O <=> CMP + Diphosphate (R00515, EC 3.6.1.-). Catalysed by nucleoside triphosphate pyrophosphatase: maf.
  Cytosine => Uracil. Cytosine + H2O <=> Uracil + Ammonia (R00974, EC 3.5.4.1). Catalysed by cytosine/creatinine deaminase: codA (BURPS1106A_A1034).
  CMP => Cytidine. CMP + H2O <=> Cytidine + Orthophosphate (R00511, EC 3.1.3.5). Catalysed by 5'/3'-nucleotidase: surE.
  CMP <=> CDP. ATP + CMP <=> ADP + CDP (R00512, EC 2.7.4.25). Catalysed by CMP/dCMP kinase: cmk (BURPS1106A_2946).
  dCMP => Deoxycytidine. dCMP + H2O <=> Deoxycytidine + Orthophosphate (R01664, EC 3.1.3.5). Catalysed by 5'/3'-nucleotidase: surE.
  dCMP <=> dCDP. ATP + dCMP <=> ADP + dCDP (R01665, EC 2.7.4.25). Catalysed by CMP/dCMP kinase: cmk.
  2'-Deoxy-5-hydroxymethylcytidine-5'-diphosphate => 2'-Deoxy-5-hydroxymethylcytidine-5'-triphosphate. 2'-Deoxy-5-hydroxymethylcytidine-5'-diphosphate + ATP <=> 2'-Deoxy-5-hydroxymethylcytidine-5'-triphosphate + ADP (R00139, EC 2.7.4.6). Catalysed by nucleoside-diphosphate kinase: ndk.
  Deoxycytidine => Deoxyuridine. Deoxycytidine + H2O <=> Deoxyuridine + Ammonia (R02485, EC 3.5.4.5). Catalysed by cytidine deaminase: BURPS1106A_A2661.
  dCTP => dUTP. dCTP + H2O <=> dUTP + Ammonia (R02325, EC 3.5.4.13). Catalysed by dCTP deaminase: dcd (BURPS1106A_1063).
  Cytidine => Uridine. Cytidine + H2O <=> Uridine + Ammonia (R01878, EC 3.5.4.5). Catalysed by cytidine deaminase: BURPS1106A_A2661.
  CTP => dCTP. CTP + Formate <=> dCTP + CO2 + H2O (R11636, EC 1.1.98.6). Catalysed by ribonucleoside-triphosphate reductase (formate): nrdD.
  5-Methylcytosine => Thymine. 5-Methylcytosine + H2O <=> Thymine + Ammonia (R01411, EC 3.5.4.1). Catalysed by cytosine/creatinine deaminase: codA.
  2',3'-Cyclic UMP => 3'-UMP. 2',3'-Cyclic UMP + H2O <=> 3'-UMP (R03538, EC 3.1.4.16). Catalysed by 2',3'-cyclic-nucleotide 2'-phosphodiesterase / 3'-nucleotidase: BURPS1106A_0449.
  3'-UMP => Uridine. 3'-UMP + H2O <=> Uridine + Orthophosphate (R01877, EC 3.1.3.6). Catalysed by 2',3'-cyclic-nucleotide 2'-phosphodiesterase / 3'-nucleotidase: BURPS1106A_0449; 5'/3'-nucleotidase: surE.
  2',3'-Cyclic CMP => 3'-CMP. 2',3'-Cyclic CMP + H2O <=> 3'-CMP (R03929, EC 3.1.4.16). Catalysed by 2',3'-cyclic-nucleotide 2'-phosphodiesterase / 3'-nucleotidase: BURPS1106A_0449.
  3'-CMP => Cytidine. 3'-CMP + H2O <=> Cytidine + Orthophosphate (R02370, EC 3.1.3.6). Catalysed by 2',3'-cyclic-nucleotide 2'-phosphodiesterase / 3'-nucleotidase: BURPS1106A_0449; 5'/3'-nucleotidase: surE.

## Compounds on the reference map, across all species
UDP; DNA; RNA; CMP; CTP; L-Glutamine; UTP; Urea; beta-Alanine; UMP; Uracil; CDP; 5-Phospho-alpha-D-ribose 1-diphosphate; Carbamoyl phosphate; Thymine; Thymidine; 3-Oxopropanoate; dCMP; Orotate; Uridine; (S)-Dihydroorotate; dTDP; dTMP; dUMP; Cytosine; Malonate; 5,6-Dihydrouracil; N-Carbamoyl-L-aspartate; dCTP; dTTP; dUTP; Cytidine; Deoxyuridine; 2-Deoxy-D-ribose 1-phosphate; dCDP; Barbiturate; Deoxycytidine; 3',5'-Cyclic CMP; 3-Hydroxypropanoate; Orotidine 5'-phosphate; Pseudouridine 5'-phosphate; (R)-3-Amino-2-methylpropanoate; dUDP; 3'-UMP; Carbamate; Pseudouridine; Methylmalonate; 2',3'-Cyclic CMP; 2',3'-Cyclic UMP; 5-Methylcytosine; 3-Ureidopropionate; 5-Hydroxymethyldeoxycytidylate; 5-Methylbarbiturate; 3'-CMP; P1,P4-Bis(5'-uridyl) tetraphosphate; 2'-Deoxy-5-hydroxymethylcytidine-5'-diphosphate; 2'-Deoxy-5-hydroxymethylcytidine-5'-triphosphate; 3-Oxo-3-ureidopropanoate; (Z)-3-Ureidoacrylate peracid; (Z)-3-Peroxyaminoacrylate; Aminoacrylate; Ureidoacrylate; 3-Oxo-3-ureidoisobutyrate; (R)-5,6-Dihydrothymine; (R)-3-Ureidoisobutyrate; 3',5'-Cyclic UMP

Name of this pathway: Pyrimidine metabolism - Burkholderia pseudomallei 1106a
KEGG pathway bpl00240
Class: Metabolism > Nucleotide metabolism

## Modules complete in this genome
  Pyrimidine ribonucleotide biosynthesis, UMP => UDP/UTP,CDP/CTP (M00052)
  Deoxyribonucleotide biosynthesis, ADP/GDP/CDP/UDP => dATP/dGTP/dCTP/dUTP (M00053)
  Pyrimidine deoxyribonucleotide biosynthesis, UDP => dTTP (M00938)

## Related pathways
  Pentose phosphate pathway; Arginine biosynthesis; Alanine, aspartate and glutamate metabolism; Valine, leucine and isoleucine degradation; beta-Alanine metabolism
